SRR9206167.asm1 (Gibbons-Lab/2021_microbiome_course_data): Transport, Outer Membrane Porin
Organism: an organism or community that the file does not name
71 reactions and 2 genes.
The model file names no subsystems; reactions are grouped by the subsystem or pathway that their identifiers have in BiGG, VMH, KEGG or MetaCyc, so a group may be only a fragment of its pathway.

- D-Glycerate 2-phosphate [extracellular space] ⇌ D-Glycerate 2-phosphate [periplasm]. D Glycerate 2 phosphate transport via diffusion extracellular to periplasm, no gene assigned. MetaNetX MNXR94826.
- 3 AMP [extracellular space] ⇌ 3 AMP [periplasm]. 3AMP transport via diffusion (extracellular to periplasm), no gene assigned. MetaNetX MNXR94857.
- 3 CMP [extracellular space] ⇌ 3 CMP [periplasm]. 3CMP transport via diffusion (extracellular to periplasm), no gene assigned. MetaNetX MNXR94861.
- Guanosine 3 phosphate [extracellular space] ⇌ Guanosine 3 phosphate [periplasm]. 3GMP transport via diffusion (extracellular to periplasm), no gene assigned. MetaNetX MNXR94868.
- L-alanine-D-glutamate-meso-2,6-diaminoheptanedioate [extracellular space] ⇌ L-alanine-D-glutamate-meso-2,6-diaminoheptanedioate [periplasm]. LalaDgluMdap (tripeptide) transport via diffusion (extracellular to periplasm), no gene assigned. MetaNetX MNXR94971.
- 3-Phospho-D-glycerate [extracellular space] ⇌ 3-Phospho-D-glycerate [periplasm]. 3 Phospho D glycerate transport via diffusion extracellular to periplasm, no gene assigned. MetaNetX MNXR94974.
- 3 UMP [extracellular space] ⇌ 3 UMP [periplasm]. 3UMP transport via diffusion (extracellular to periplasm), no gene assigned. MetaNetX MNXR94983.
- N-Acetyl-D-glucosamine [extracellular space] ⇌ N-Acetyl-D-glucosamine [periplasm]. N-Acetyl-D-glucosamine transport via diffusion (extracellular to periplasm), no gene assigned. MetaNetX MNXR95252.
- L-Alanine [extracellular space] ⇌ L-Alanine [periplasm]. L-alanine transport via diffusion (extracellular to periplasm), no gene assigned. MetaNetX MNXR95706.
- N-Acetyl-D-glucosamine(anhydrous)N-Acetylmuramic acid [extracellular space] ⇌ N-Acetyl-D-glucosamine(anhydrous)N-Acetylmuramic acid [periplasm]. GlcNAc-anhMurNAc transport via diffusion (extracellular to periplasm), no gene assigned. MetaNetX MNXR95839.
- L-Asparagine [extracellular space] ⇌ L-Asparagine [periplasm]. L-asparagine transport via diffusion (extracellular to periplasm), no gene assigned. MetaNetX MNXR96069.
- Cadmium [extracellular space] ⇌ Cadmium [periplasm]. Cadmium (Cd+2) transport via diffusion (extracellular to periplasm), no gene assigned. Rhea 28707, 28708; MetaNetX MNXR96499.
- Choline [extracellular space] ⇌ Choline [periplasm]. Choline transport via diffusion (extracellular to periplasm), no gene assigned. Rhea 32751, 32752; MetaNetX MNXR96693.
- Cellobiose [extracellular space] ⇌ Cellobiose [periplasm]. Cellobiose transport transport via diffusion extracellular to periplasm, no gene assigned. MetaNetX MNXR96760.
- Chloramphenicol [extracellular space] ⇌ Chloramphenicol [periplasm]. Chloramphenicol transport via diffusion (extracellular to periplasm), no gene assigned. Rhea 35287, 35288; MetaNetX MNXR96808.
- CO2 [extracellular space] ⇌ CO2 [periplasm]. CO2 transport via diffusion (extracellular to periplasm), spontaneous (no gene). MetaNetX MNXR96810.
- Decanoate (n-C10:0) [extracellular space] ⇌ Decanoate (n-C10:0) [periplasm]. Decanoate transport via diffusion (extracellular to periplasm), no gene assigned. MetaNetX MNXR97181.
- Deoxyguanosine [extracellular space] ⇌ Deoxyguanosine [periplasm]. Deoxyguanosine transport via diffusion (extracellular to periplasm), no gene assigned. MetaNetX MNXR97324.
- Deoxyinosine [extracellular space] ⇌ Deoxyinosine [periplasm]. Deoxyinosine transport via diffusion (extracellular to periplasm), no gene assigned. MetaNetX MNXR97466.
- Doxorubicin [extracellular space] ⇌ Doxorubicin [periplasm]. Doxorubicin transport via diffusion (extracellular to periplasm), no gene assigned. Rhea 35079, 35080; MetaNetX MNXR97760.
- D-Fructose 6-phosphate [extracellular space] ⇌ D-Fructose 6-phosphate [periplasm]. Fructose 6-phosphate transport via diffusion (extracellular to periplasm), no gene assigned. MetaNetX MNXR99076.
- Fe2+ [extracellular space] ⇌ Fe2+ [periplasm]. Iron (II) transport via diffusion (extracellular to periplasm), encoded by k141_36_44. Rhea 28486, 28487; MetaNetX MNXR99505.
- D-Fructose [extracellular space] ⇌ D-Fructose [periplasm]. D-fructose transport via diffusion (extracellular to periplasm), no gene assigned. MetaNetX MNXR99663.
- Fusidic acid [extracellular space] ⇌ Fusidic acid [periplasm]. Fusidic acid transport via diffusion (extracellular to periplasm), no gene assigned. Rhea 35103, 35104; MetaNetX MNXR99717.
- D-Glucose 1-phosphate [extracellular space] ⇌ D-Glucose 1-phosphate [periplasm]. D-glucose 1-phosphate transport via diffusion, no gene assigned. MetaNetX MNXR99849.
- D-Glucose 6-phosphate [extracellular space] ⇌ D-Glucose 6-phosphate [periplasm]. Glucose 6-phosphate transport via diffusion (extracellular to periplasm), no gene assigned. MetaNetX MNXR99915.
- Beta D-Galactose [extracellular space] ⇌ Beta D-Galactose [periplasm]. Beta D-galactose transport via diffusion (extracellular to periplasm), no gene assigned. MetaNetX MNXR99953.
- D-Galactose [extracellular space] ⇌ D-Galactose [periplasm]. D-galactose transport via diffusion (extracellular to periplasm), no gene assigned. Rhea 34915, 34916; MetaNetX MNXR100025.
- D-Glucosamine 6-phosphate [extracellular space] ⇌ D-Glucosamine 6-phosphate [periplasm]. D-glucosamine 6-phosphate transport via diffusion (extracellular to periplasm), no gene assigned. MetaNetX MNXR100031.
- D-Glucuronate [extracellular space] ⇌ D-Glucuronate [periplasm]. D-glucuronat transport via diffusion (extracellular to periplasm), no gene assigned. MetaNetX MNXR100235.
- L-Glutamine [extracellular space] ⇌ L-Glutamine [periplasm]. L-glutamine transport via diffusion (extracellular to periplasm), no gene assigned. MetaNetX MNXR100259.
- Glycine betaine [extracellular space] ⇌ Glycine betaine [periplasm]. Glycine betaine transport via diffusion (extracellular to periplasm), no gene assigned. Rhea 28943, 28944; MetaNetX MNXR100317.
- Glycine [extracellular space] ⇌ Glycine [periplasm]. Glycine transport via diffusion (extracellular to periplasm), no gene assigned. MetaNetX MNXR100371.
- Hydrogen peroxide [extracellular space] ⇌ Hydrogen peroxide [periplasm]. Hydrogen peroxide transport via diffusion (external), spontaneous (no gene). MetaNetX MNXR98640.
- H2O [extracellular space] ⇌ H2O [periplasm]. H2O transport via diffusion (extracellular to periplasm), spontaneous (no gene). Rhea 29667, 29668; MetaNetX MNXR98641.
- Hexanoate (n-C6:0) [extracellular space] ⇌ Hexanoate (n-C6:0) [periplasm]. Hexanoate transport via diffusion (extracellular to periplasm), no gene assigned. MetaNetX MNXR100750.
- L-Isoleucine [extracellular space] ⇌ L-Isoleucine [periplasm]. L-isoleucine transport via diffusion (extracellular to periplasm), no gene assigned. MetaNetX MNXR100824.
- Indole [extracellular space] ⇌ Indole [periplasm]. Indole transport via diffusion (extracellular to periplasm), no gene assigned. MetaNetX MNXR100836.
- L-alanine-L-glutamate [extracellular space] ⇌ L-alanine-L-glutamate [periplasm]. L-alanyl-L-glutamate transport via diffusion (extracellular to periplasm), no gene assigned. Rhea 35135, 35136; MetaNetX MNXR101005.
- L-Lysine [extracellular space] ⇌ L-Lysine [periplasm]. L-lysine transport via diffusion (extracellular to periplasm), no gene assigned. MetaNetX MNXR101269.
- L-Lyxose [extracellular space] ⇌ L-Lyxose [periplasm]. L-Lyxose transport via diffusion (extracellular to periplasm), no gene assigned. MetaNetX MNXR101272.
- D-Mannose 6-phosphate [extracellular space] ⇌ D-Mannose 6-phosphate [periplasm]. Mannose 6-phosphate transport via diffusion (extracellular to periplasm), no gene assigned. MetaNetX MNXR101385.
- Methanol [extracellular space] ⇌ Methanol [periplasm]. Methanol transport via diffusion (extracellular to periplasm), spontaneous (no gene). Rhea 34871, 34872; MetaNetX MNXR101464.
- L-Methionine [extracellular space] ⇌ L-Methionine [periplasm]. L-methionine transport via diffusion (extracellular to periplasm), no gene assigned. MetaNetX MNXR101493.
- Magnesium [extracellular space] ⇌ Magnesium [periplasm]. Magnesium (Mg+2) transport via diffusion (extracellular to periplasm), no gene assigned. Rhea 29827, 29828; MetaNetX MNXR101507.
- D-Mannitol [extracellular space] ⇌ D-Mannitol [periplasm]. Mannitol transport via diffusion (extracellular to periplasm), no gene assigned. MetaNetX MNXR101678.
- Nitrous oxide [extracellular space] ⇌ Nitrous oxide [periplasm]. Nitrious oxide transport via diffusion (extracellular to periplasm), no gene assigned. MetaNetX MNXR101797.
- Ammonium [extracellular space] ⇌ Ammonium [periplasm]. Ammonia transport via diffusion (extracellular to periplasm), spontaneous (no gene). Rhea 28747, 28748; MetaNetX MNXR101950.
- O2 [extracellular space] ⇌ O2 [periplasm]. Oxygen transport via diffusion (extracellular to periplasm), spontaneous (no gene). MetaNetX MNXR102090.
- Octanoate (n-C8:0) [extracellular space] ⇌ Octanoate (n-C8:0) [periplasm]. Octanoate transport via diffusion (extracellular to periplasm), no gene assigned. Rhea 29759, 29760; MetaNetX MNXR99126.
- Phenylacetaldehyde [extracellular space] ⇌ Phenylacetaldehyde [periplasm]. Phenethylacetaldehyde transport via diffusion (extracellular to periplasm), no gene assigned. MetaNetX MNXR102312.
- Phenethylamine [extracellular space] ⇌ Phenethylamine [periplasm]. Phenethylamine transport via diffusion (extracellular to periplasm), no gene assigned. Rhea 29743, 29744; MetaNetX MNXR102462.
- Phosphoenolpyruvate [extracellular space] ⇌ Phosphoenolpyruvate [periplasm]. Phosphoenolpyruvate transport via diffusion extracellular to periplasm, no gene assigned. MetaNetX MNXR102494.
- Phosphate [extracellular space] ⇌ Phosphate [periplasm]. Phosphate transport via diffusion (extracellular to periplasm), no gene assigned. Rhea 32823, 32824; MetaNetX MNXR102871.
- Phosphonate [extracellular space] ⇌ Phosphonate [periplasm]. Phosphonate transport via diffusion (extracellular to periplasm), no gene assigned. MetaNetX MNXR103151.
- L-Prolinylglycine [extracellular space] ⇌ L-Prolinylglycine [periplasm]. L-Prolinylglycine transport via diffusion (extracellular to periplasm), no gene assigned. MetaNetX MNXR103191.
- O-Phospho-L-serine [extracellular space] ⇌ O-Phospho-L-serine [periplasm]. Phospho-L-serine transport via diffusion (extracellular to periplasm), no gene assigned. MetaNetX MNXR103246.
- Putrescine [extracellular space] ⇌ Putrescine [periplasm]. Putrescine transport via diffusion (extracellular to periplasm), no gene assigned. MetaNetX MNXR103339.
- L-Rhamnose [extracellular space] ⇌ L-Rhamnose [periplasm]. L-rhamnose transport via diffusion (extracellular to periplasm), no gene assigned. Rhea 34995, 34996; MetaNetX MNXR104042.
- Sulfite [extracellular space] ⇌ Sulfite [periplasm]. Sulfite transport via diffusion (extracellular to periplasm), no gene assigned. MetaNetX MNXR104460.
- Sulfate [extracellular space] ⇌ Sulfate [periplasm]. Sulfate transport via diffusion (extracellular to periplasm), encoded by k141_31_6. Rhea 34983, 34984; MetaNetX MNXR104469.
- Spermidine [extracellular space] ⇌ Spermidine [periplasm]. Spermidine transport via diffusion (extracellular to periplasm), no gene assigned. Rhea 35039, 35040; MetaNetX MNXR104495.
- Thymidine [extracellular space] ⇌ Thymidine [periplasm]. Thymidine transport via diffusion (extracellular to periplasm), no gene assigned. MetaNetX MNXR104821.
- L-Threonine O-3-phosphate [extracellular space] ⇌ L-Threonine O-3-phosphate [periplasm]. Phospho-L-threonine transport via diffusion (extracellular to periplasm), no gene assigned. MetaNetX MNXR104845.
- Thiosulfate [extracellular space] ⇌ Thiosulfate [periplasm]. Thiosulfate transport via diffusion (extracellular to periplasm), no gene assigned. Rhea 32807, 32808; MetaNetX MNXR104966.
- Tetracycline [extracellular space] ⇌ Tetracycline [periplasm]. Tetracycline transport via diffusion (extracellular to periplasm), no gene assigned. Rhea 35239, 35240; MetaNetX MNXR104976.
- UMP [extracellular space] ⇌ UMP [periplasm]. UMP transport via diffusion (extracellular to periplasm), no gene assigned. Rhea 27926, 27927; MetaNetX MNXR105127.
- Urea [extracellular space] ⇌ Urea [periplasm]. Urea transport via diffusion (extracellular to periplasm), no gene assigned. Rhea 32799, 32800; MetaNetX MNXR105156.
- L-Valine [extracellular space] ⇌ L-Valine [periplasm]. L-valine transport via diffusion (extracellular to periplasm), no gene assigned. Rhea 29703, 29704; MetaNetX MNXR105190.
- Xanthosine [extracellular space] ⇌ Xanthosine [periplasm]. Xanthosine transport via diffusion (extracellular to periplasm), no gene assigned. MetaNetX MNXR105247.
- D-Xylose [extracellular space] ⇌ D-Xylose [periplasm]. D-xylose transport via diffusion (extracellular to periplasm), no gene assigned. MetaNetX MNXR105270.